Phospholipid Biosynthesis CL(14:0/16:1(9Z)/18:1(9Z)/14:0) (SMP0001058, PW001042)

Organism: Escherichia coli
Category: Metabolite Pathway / Metabolic

Summary
Phospholipids are membrane components in E. coli. The major phospholipids of E. coli are phosphatidylethanolamine, phosphatidylglycerol, and cardiolipin. All phospholipids contain sn-glycerol-3-phosphate esterified with fatty acids at the sn-1 and sn-2 positions. The reaction starts from a glycerone phosphate (dihydroxyacetone phosphate) produced in glycolysis. The glycerone phosphate is transformed into an sn-glycerol 3-phosphate (glycerol 3 phosphate) by NADPH-driven glycerol-3-phosphate dehydrogenase. sn-Glycerol 3-phosphate is transformed to a 1-acyl-sn-glycerol 3-phosphate (lysophosphatidic acid). This can be achieved by an sn-glycerol-3-phosphate acyltransferase that interacts either with a long-chain acyl-CoA or with an acyl-[acp]. The 1-acyl-sn-glycerol 3-phosphate is transformed into a 1,2-diacyl-sn-glycerol 3-phosphate (phosphatidic acid) through a 1-acylglycerol-3-phosphate O-acyltransferase. This compound is then converted into a CPD-diacylglycerol through a CTP phosphatidate cytididyltransferase. CPD-diacylglycerol can be transformed either into an L-1-phosphatidylserine or an L-1-phosphatidylglycerol-phosphate through a phosphatidylserine synthase or a phosphatidylglycerophosphate synthase, respectively. The L-1-phosphatidylserine transforms into L-1-phosphatidylethanolamine through a phosphatidylserine decarboxylase. On the other hand, L-1-phosphatidylglycerol-phosphate gets transformed into an L-1-phosphatidyl-glycerol through a phosphatidylglycerophosphatase. These 2 products combine to produce a cardiolipin and an ethanolamine. The L-1 phosphatidyl-glycerol can also interact with cardiolipin synthase resulting in a glycerol and a cardiolipin.

Steps
1. Dihydroxyacetone phosphate + Hydrogen Ion + NADPH => NADP + Glycerol 3-phosphate; enzyme: glycerol-3-phosphate dehydrogenase (aerobic) (gpsA); EC 1.1.1.94
2. Acyl carrier protein (acpP) + Glycerol 3-phosphate => Acyl carrier protein (acpP) + LPA(18:1(9Z)/0:0); enzyme: Glycerol-3-phosphate acyltransferase (plsB)
3. LPA(18:1(9Z)/0:0) + Stearoyl-CoA => Coenzyme A + DG(19:1(9Z)/18:1(9Z)/0:0); enzyme: 1-acyl-sn-glycerol-3-phosphate acyltransferase (plsC)
4. Cytidine triphosphate + Hydrogen Ion + DG(19:1(9Z)/18:1(9Z)/0:0) => CDP-DG(19:1(9Z)/18:1(9Z)) + Pyrophosphate; enzyme: Phosphatidate cytidylyltransferase (cdsA)
5. CDP-DG(19:1(9Z)/18:1(9Z)) + Glycerol 3-phosphate => Cytidine monophosphate + Hydrogen Ion + PGP(18:1(9Z)/18:1(9Z)); enzyme: CDP-diacylglycerol--glycerol-3-phosphate 3-phosphatidyltransferase (pgsA)
6. CDP-DG(19:1(9Z)/18:1(9Z)) + L-Serine => Cytidine monophosphate + Hydrogen Ion + PS(19:iso/18:1(9Z)); enzyme: CDP-diacylglycerol--serine O-phosphatidyltransferase (pssA)
7. Acyl carrier protein (acpP) + LPA(18:1(9Z)/0:0) => Acyl carrier protein (acpP) + DG(19:1(9Z)/18:1(9Z)/0:0); enzyme: 1-acyl-sn-glycerol-3-phosphate acyltransferase (plsC)
8. Octadecenoyl-CoA (N-C18:1CoA) + Glycerol 3-phosphate => Coenzyme A + LPA(18:1(9Z)/0:0); enzyme: Glycerol-3-phosphate acyltransferase (plsB)
9. Water + PGP(14:0/14:0) => PG(14:0/14:0) + Phosphate; enzyme: phosphatidylglycerophosphatase (pgpB, pgpA)
10. PG(14:0/14:0) => Glycerol + CL(14:0/14:0/14:0/14:0); enzyme: cardiolipin synthase (clsB, clsA)
11. Hydrogen ion + PS(16:1(9Z)/18:1(9Z)) => Carbon dioxide + PE(16:1(9Z)/18:1(9Z)); enzyme: Phosphatidylserine decarboxylase proenzyme (psd)
12. PG(14:0/14:0) + PE(16:1(9Z)/18:1(9Z)) => CL(14:0/16:1(9Z)/18:1(9Z)/14:0) + Ethanolamine; enzyme: cardiolipin synthase c (clsC); EC 2.7.8.-

Linked pathways
glycolysis and pyruvate dehydrogenase (SMP00807)

Proteins
1-acyl-sn-glycerol-3-phosphate acyltransferase (plsC, P26647); Cardiolipin synthase (clsA, P0A6H8); Glycerol-3-phosphate dehydrogenase [NAD(P)+] (gpsA, P0A6S7); Phosphatidylglycerophosphatase A (pgpA, P18200); CDP-diacylglycerol--serine O-phosphatidyltransferase (pssA, P23830); Putative cardiolipin synthase ybhO (clsB, P0AA84); Acyl carrier protein (acpP, P0A6A8); Glycerol-3-phosphate acyltransferase (plsB, P0A7A7); CDP-diacylglycerol--glycerol-3-phosphate 3-phosphatidyltransferase (pgsA, P0ABF8); cardiolipin synthase c (clsC, P75919); Phosphatidate cytidylyltransferase (cdsA, P0ABG1); Phosphatidylserine decarboxylase proenzyme (psd, P0A8K1); Phosphatidylglycerophosphatase B (pgpB, P0A924)

Metabolites
CDP-DG(19:1(9Z)/18:1(9Z)); CL(14:0/14:0/14:0/14:0); CL(14:0/16:1(9Z)/18:1(9Z)/14:0); Carbon dioxide; Coenzyme A; Cytidine monophosphate; Cytidine triphosphate; DG(19:1(9Z)/18:1(9Z)/0:0); Dihydroxyacetone phosphate; Ethanolamine; Glycerol; Glycerol 3-phosphate; Hydrogen Ion; Hydrogen ion; L-Serine; LPA(18:1(9Z)/0:0); NADP; NADPH; Octadecenoyl-CoA (N-C18:1CoA); PE(16:1(9Z)/18:1(9Z)); PG(14:0/14:0); PGP(14:0/14:0); PGP(18:1(9Z)/18:1(9Z)); PS(16:1(9Z)/18:1(9Z)); PS(19:iso/18:1(9Z)); Phosphate; Pyrophosphate; Stearoyl-CoA; Water

References
PMID 26443744, PMID 8041620, PMID 9278503, PMID 16738553, PMID 10074094, PMID 6251087, PMID 6997313, PMID 1557036, PMID 2995358, PMID 2002065, PMID 9205837, PMID 3042771, PMID 7610040, PMID 3003065, PMID 8195097, PMID 9097040, PMID 2846511, PMID 8940025